One subsystem of lb-wt_stationary_phaseContext_Model (extrevaro/e-merlin), a genome-scale metabolic model of Pseudomonas putida KT2440: 42 reactions and 71 genes.
The model file names no subsystems; reactions are grouped by the subsystem or pathway that their identifiers have in BiGG, VMH, KEGG or MetaCyc, so a group may be only a fragment of its pathway.

- 2 Aerobactin + FADH2 → 2 Aerobactin minus Fe3 + FAD + 2 Fe2+ + 2 H+ in the cytosol. Aerobactin reductase, no gene assigned.
- Aerobactin minus Fe3 [cytosol] + H+ [periplasm] → Aerobactin minus Fe3 [periplasm] + H+ [cytosol]. Aerobactin secretion (to periplasm), no gene assigned.
- Fe2+ [cytosol] + H+ [periplasm] → Fe2+ [periplasm] + H+ [cytosol]. Iron (Fe+2) transport out via proton antiport (periplasm), encoded by PP_4774.
- 4 Fe2+ + 4 H+ + O2 → 4 Iron (Fe3+) + 2 H2O in the periplasm. Ferroxidase (EC 1.16.3.1), encoded by PP_1082 or PP_2205 or PP_5380.
- ATP C10H12N5O13P3 [cytosol] + Iron (Fe3+) [periplasm] + H2O [cytosol] → ADP C10H12N5O10P2 [cytosol] + Iron (Fe3+) [cytosol] + H+ [cytosol] + Phosphate [cytosol]. Iron (III) transport via ABC system (periplasm to cytoplasm) (EC 3.6.3.30), encoded by (PP_1078 and PP_4881 and PP_4882) or (PP_1078 and PP_5195 and PP_5196).
- Aerobactin minus Fe3 + Iron (Fe3+) → Aerobactin in the extracellular space. Aerobactin Fe-loading reaction (spontaneous), encoded by PP_s0001.
- Calcium [cytosol] + Sodium [periplasm] ⇌ Calcium [periplasm] + Sodium [cytosol]. Calcium / sodium antiporter (1:1), encoded by PP_0928.
- ATP C10H12N5O13P3 [cytosol] + Cadmium [cytosol] + H2O [cytosol] → ADP C10H12N5O10P2 [cytosol] + Cadmium [periplasm] + H+ [cytosol] + Phosphate [cytosol]. Cadmium (Cd+2) ABC transporter (periplasm) (EC 3.6.3.3, 3.6.3.46), encoded by PP_5139.
- Cadmium [cytosol] + H+ [periplasm] → Cadmium [periplasm] + H+ [cytosol]. Cadmium (Cd+2) transport out via proton antiport (periplasm), encoded by PP_4774.
- Reduced FMN + Isethionic acid + O2 → FMN C17H19N4O9P + Glycolaldehyde + H+ + H2O + Sulfite in the cytosol. FMNH2-dependent monooxygenase (EC 1.14.14.5), encoded by PP_0238 or PP_2765 or PP_3219.
- Reduced FMN + Methanesulfonate + O2 → FMN C17H19N4O9P + Formaldehyde + H+ + H2O + Sulfite in the cytosol. FMNH2-dependent monooxygenase (methanesulfonate) (EC 1.14.14.34, 1.14.14.5, 1.14.14.), encoded by PP_0238.
- Reduced FMN + Ethanesulfonate + O2 → Acetaldehyde + FMN C17H19N4O9P + H+ + H2O + Sulfite in the cytosol. FMNH2-dependent monooxygenase (ethanesulfonate), encoded by PP_0238.
- Butanesulfonate + Reduced FMN + O2 → Butanal C4H8O + FMN C17H19N4O9P + H+ + H2O + Sulfite in the cytosol. FMNH2-dependent monooxygenase (butanesulfonate) (EC 1.14.14.5), encoded by PP_0238.
- Reduced FMN + O2 + Sulfoacetate → FMN C17H19N4O9P + Glyoxylate + H+ + H2O + Sulfite in the cytosol. FMNH2-dependent monooxygenase (sulfoacetate), encoded by PP_0238.
- H+ [periplasm] + Mercury charged 2 Hg [cytosol] → H+ [cytosol] + Mercury charged 2 Hg [periplasm]. Mercury (Hg+2) transport out via proton antiport (periplasm), encoded by PP_4774.
- Magnesium [periplasm] → Magnesium [cytosol]. Magnesium (+2) transport in via diffusion, encoded by PP_1843 or PP_4471.
- ATP C10H12N5O13P3 [cytosol] + H2O [cytosol] + Magnesium [periplasm] → ADP C10H12N5O10P2 [cytosol] + H+ [cytosol] + Magnesium [cytosol] + Phosphate [cytosol]. Magnesium (Mg+2) ABC transporter (ubtake, periplasm) (EC 3.6.3.2), encoded by PP_2645.
- ATP C10H12N5O13P3 [cytosol] + H2O [cytosol] + Molybdate [periplasm] → ADP C10H12N5O10P2 [cytosol] + H+ [cytosol] + Molybdate [cytosol] + Phosphate [cytosol]. Molybdate transport via ABC system (periplasm) (EC 3.6.3.29), encoded by PP_3828 and PP_3829 and PP_3830.
- 2 H+ [periplasm] + Sodium [cytosol] → 2 H+ [cytosol] + Sodium [periplasm]. Sodium proton antiporter (H:NA is 2) (periplasm), encoded by PP_1132 or PP_3958.
- Ammonium [periplasm] ⇌ Ammonium [cytosol]. Ammonia reversible transport (periplasm), encoded by PP_2106 or PP_5233.
- H+ [periplasm] + Nitrite [periplasm] ⇌ H+ [cytosol] + Nitrite [cytosol]. Nitrite transport in via proton symport, reversible (periplasm), encoded by PP_1156 or PP_2092.
- O2 [periplasm] ⇌ O2 [cytosol]. O2 transport via diffusion (periplasm), encoded by PP_s0001.
- H+ [periplasm] + Phosphate [periplasm] ⇌ H+ [cytosol] + Phosphate [cytosol]. Phosphate reversible transport via symport (periplasm), encoded by PP_1373 or PP_4103.
- ATP C10H12N5O13P3 [cytosol] + H2O [cytosol] + Phosphate [periplasm] → ADP C10H12N5O10P2 [cytosol] + H+ [cytosol] + 2 Phosphate [cytosol]. Phosphate transport via ABC system (uptake, periplasm) (EC 3.6.3.27), encoded by (PP_2656 and PP_2657 and PP_2658 and PP_2659) or (PP_5326 and PP_5327 and PP_5328 and PP_5329).
- H+ [periplasm] + Sulfate [periplasm] → H+ [cytosol] + Sulfate [cytosol]. Sulfate transport in via proton symport (periplasm to cytoplasm), encoded by PP_0718 or PP_1407.
- ATP C10H12N5O13P3 [cytosol] + H2O [cytosol] + Tungstate [periplasm] → ADP C10H12N5O10P2 [cytosol] + H+ [cytosol] + Phosphate [cytosol] + Tungstate [cytosol]. Tungstate transport via ABC system (periplasm) (EC 3.6.3.55), encoded by PP_3828 and PP_3829 and PP_3830.
- Arsenate + 2 Reduced glutathione → Arsenite + Oxidized glutathione + H2O in the cytosol. Arsenate reductase (EC 1.20.4.1), encoded by PP_1645 or PP_1928 or PP_2716.
- 2 Chloride [periplasm] + H+ [cytosol] → 2 Chloride [cytosol] + H+ [periplasm]. Chloride transport out via proton antiport (2:1) (periplasm), encoded by PP_3959.
- ATP C10H12N5O13P3 [cytosol] + Copper [cytosol] + H2O [cytosol] → ADP C10H12N5O10P2 [cytosol] + Copper [periplasm] + H+ [cytosol] + Phosphate [cytosol]. Copper (Cu+2) ABC transporter (periplasm) (EC 3.6.3, 3.6.3.4), encoded by PP_0586.
- Copper [periplasm] → Copper [cytosol]. Copper transport in via permease (no H+), no gene assigned.
- H+ [periplasm] + Potassium [periplasm] → H+ [cytosol] + Potassium [cytosol]. Potassium transport in via proton symport (periplasm), encoded by PP_1200 or (PP_0065 and PP_3953) or (PP_0065 and PP_4507).
- H+ [periplasm] + Potassium [cytosol] → H+ [cytosol] + Potassium [periplasm]. Potassium transport out via proton antiport (periplasm), encoded by PP_0713 or PP_3311 or PP_5066 or PP_5246 or (PP_2225 and PP_2226 and PP_2227 and PP_2228 and PP_2229 and PP_2230).
- H+ [periplasm] + Manganese [cytosol] → H+ [cytosol] + Manganese [periplasm]. Manganese (Mn+2) transport out via proton antiport (periplasm), encoded by PP_4774.
- ATP C10H12N5O13P3 [cytosol] + H2O [cytosol] + Manganese [periplasm] → ADP C10H12N5O10P2 [cytosol] + H+ [cytosol] + Manganese [cytosol] + Phosphate [cytosol]. Manganese Mn2 transport via ABC system periplasm (EC 3.6.3.35), encoded by PP_3801 and PP_3802 and PP_3803.
- H+ [periplasm] + Nickel [cytosol] → H+ [cytosol] + Nickel [periplasm]. Nickle (Ni+2) transport out via proton antiport (periplasm), encoded by PP_4774.
- Nickel [periplasm] → Nickel [cytosol]. Nickel (+2) transport in via permease (no H+), encoded by PP_1843.
- ATP C10H12N5O13P3 [cytosol] + H2O [cytosol] + Nickel [periplasm] → ADP C10H12N5O10P2 [cytosol] + H+ [cytosol] + Nickel [cytosol] + Phosphate [cytosol]. Nickel transport via ABC system (uptake, periplasm) (EC 3.6.3.24), encoded by PP_2645 or (PP_3342 and PP_3343 and PP_3344 and PP_3345 and PP_3346).
- ATP C10H12N5O13P3 [cytosol] + H2O [cytosol] + Zinc [cytosol] → ADP C10H12N5O10P2 [cytosol] + H+ [cytosol] + Phosphate [cytosol] + Zinc [periplasm]. Zinc (Zn+2) ABC transporter, efflux (periplasm) (EC 3.6.3.5), encoded by PP_0041 or PP_5139.
- ATP C10H12N5O13P3 [cytosol] + H2O [cytosol] + Zinc [periplasm] → ADP C10H12N5O10P2 [cytosol] + H+ [cytosol] + Phosphate [cytosol] + Zinc [cytosol]. Zinc (Zn+2) transport via ABC system (periplasm) (EC 3.6.3.5), encoded by (PP_0117 and PP_0118 and PP_0120) or (PP_3801 and PP_3802 and PP_3803).
- H+ [periplasm] + Zinc [cytosol] → H+ [cytosol] + Zinc [periplasm]. Zinc (Zn+2) transport out via proton antiport (periplasm), encoded by PP_4774.
- Co2+ [cytosol] + H+ [periplasm] → Co2+ [periplasm] + H+ [cytosol]. Cobalt (Co+2) transport out via proton antiport (periplasm), encoded by PP_4774.
- Co2+ [periplasm] → Co2+ [cytosol]. Cobalt transport in via permease (no H+), encoded by PP_1843 or PP_2955.

Genes: PP_s0001, PP_0928, PP_5139, PP_4774, PP_0586, PP_0238, PP_2765, PP_3219, PP_1078, PP_4881, PP_4882, PP_5195, PP_5196, PP_1082, PP_2205, PP_5380, PP_1200, PP_0065, PP_3953, PP_4507, PP_0713, PP_3311, PP_5066, PP_5246, PP_2225, PP_2226, PP_2227, PP_2228, PP_2229, PP_2230, PP_1843, PP_4471, PP_2645, PP_3801, PP_3802, PP_3803, PP_3828, PP_3829, PP_3830, PP_1132, PP_3958, PP_2106, PP_5233, PP_3342, PP_3343, PP_3344, PP_3345, PP_3346, PP_1156, PP_2092, PP_1373, PP_4103, PP_2656, PP_2657, PP_2658, PP_2659, PP_5326, PP_5327, PP_5328, PP_5329, PP_0718, PP_1407, PP_0041, PP_0117, PP_0118, PP_0120, PP_1645, PP_1928, PP_2716, PP_3959, PP_2955

Subsystem: Inorganic Ion Transport and Metabolism